SRR9205699.asm1 (Gibbons-Lab/2021_microbiome_course_data): Alternate Carbon Metabolism
Organism: an organism or community that the file does not name
94 reactions and 75 genes.
The model file names no subsystems; reactions are grouped by the subsystem or pathway that their identifiers have in BiGG, VMH, KEGG or MetaCyc, so a group may be only a fragment of its pathway.

1. S-Propane-1,2-diol facilitated transport (12PPDt)
   (S)-Propane-1,2-diol [extracellular space] <-> (S)-Propane-1,2-diol [cytosol]

2. Lacaldehyde reductase (S-propane-1,2-diol forming) (LCARS), EC 1.1.1.77
   H+ + L-Lactaldehyde + NADH <-> (S)-Propane-1,2-diol + NAD+  (cytosol)
   Genes: k141_23_212

3. Propanediol dehydratase (PPDD), EC 4.2.1.28
   (S)-Propane-1,2-diol -> H2O + Propanal  (cytosol)

4. Aldehyde dehydrogenase (propanal, NADP) (ALDD3y)
   H2O + NADP+ + Propanal -> 2 H+ + NADPH + Propionate (n-C3:0)  (cytosol)
   Genes: k141_14_30

5. Acetate-CoA ligase (ADP-forming) (ACCOAL), EC 6.2.1.13
   ATP + CoA + Propionate (n-C3:0) -> ADP + Phosphate + Propanoyl-CoA  (cytosol)
   Genes: k141_1_140

6. Propanoyl-CoA: succinate CoA-transferase (PPCSCT), EC 2.8.3.1
   Propanoyl-CoA + Succinate -> Propionate (n-C3:0) + Succinyl-CoA  (cytosol)
   Genes: k141_66_154

7. Propionate kinase (PPAKr), EC 2.7.2.15
   ADP + Propanoyl phosphate <-> ATP + Propionate (n-C3:0)  (cytosol)
   Genes: k141_10_61

8. Methylmalonyl-CoA mutase (MMM)
   Succinyl-CoA -> (S)-Methylmalonyl-CoA  (cytosol)
   Genes: k141_14_29

9. Methylmalonyl-CoA decarboxylase (MMCD), EC 4.1.1.41, 4.1.1.9
   H+ + (S)-Methylmalonyl-CoA -> CO2 + Propanoyl-CoA  (cytosol)
   Genes: k141_34_104

10. Phosphate acetyltransferase (PTA2), EC 2.3.1.222, 2.3.1.8
   Phosphate + Propanoyl-CoA -> CoA + Propanoyl phosphate  (cytosol)
   Genes: k141_45_45

11. Methylmalonyl-CoA epimerase (MME), EC 5.1.99.1
   (R)-Methylmalonyl-CoA <-> (S)-Methylmalonyl-CoA  (cytosol)
   Genes: k141_34_105

12. Methylmalonyl-CoA mutase (MMM2), EC 5.4.99.2
   Succinyl-CoA -> (R)-Methylmalonyl-CoA  (cytosol)
   Genes: k141_14_29 or (k141_14_28 and k141_14_29)

13. 3-oxoacid CoA-transferase (Succinyl-CoA: 3-methylbutanoate) (OCOAT2r)
   3-Methylbutanoic acid + Succinyl-CoA <-> Isovaleryl-CoA + Succinate  (cytosol)
   Genes: k141_38_4 or k141_66_154

14. 1,3-propanediol dehydrogenase (13PPDH2)
   3-Hydroxypropanal + H+ + NADPH <-> 1,3-Propanediol + NADP+  (cytosol)
   Genes: k141_14_30

15. Alpha-amylase (AAMYL)
   1,4-alpha-D-glucan -> Maltohexaose  (cytosol)
   Genes: k141_23_414

16. Amylomaltase (maltohexaose) (AMALT4), EC 2.4.1.25
   Maltose + Maltohexaose -> D-Glucose + Maltoheptaose  (cytosol)
   Genes: k141_24_19

17. Maltodextrin glucosidase (maltoheptaose) (MLTG5), EC 3.2.1.20
   H2O + Maltoheptaose -> D-Glucose + Maltohexaose  (cytosol)
   Genes: k141_24_29

18. Maltodextrin glucosidase (maltohexaose) (MLTG4), EC 3.2.1.20
   H2O + Maltohexaose -> D-Glucose + Maltopentaose  (cytosol)
   Genes: k141_24_29

19. Amylomaltase (maltopentaose) (AMALT3), EC 2.4.1.25
   Maltose + Maltopentaose -> D-Glucose + Maltohexaose  (cytosol)
   Genes: k141_24_19

20. Maltodextrin glucosidase (maltopentaose) (MLTG3), EC 3.2.1.20, 3.2.1.74
   H2O + Maltopentaose -> D-Glucose + Maltotetraose  (cytosol)
   Genes: k141_24_29

21. Amylomaltase (maltotetraose) (AMALT2), EC 2.4.1.25
   Maltose + Maltotetraose -> D-Glucose + Maltopentaose  (cytosol)
   Genes: k141_24_19

22. Maltodextrin glucosidase (maltotetraose) (MLTG2)
   H2O + Maltotetraose -> D-Glucose + Maltotriose  (cytosol)
   Genes: k141_24_29

23. Amylomaltase (maltotriose) (AMALT1), EC 2.4.1.25
   Maltose + Maltotriose -> D-Glucose + Maltotetraose  (cytosol)
   Genes: k141_24_19

24. Maltodextrin glucosidase (maltotriose) (MLTG1), EC 3.2.1.20
   H2O + Maltotriose -> D-Glucose + Maltose  (cytosol)
   Genes: k141_23_138 or k141_24_29

25. Maltose trehalose isomerase (MTI), EC 5.4.99.16
   Trehalose <-> Maltose  (cytosol)
   Genes: k141_24_27

26. N-acetylmuramate 6-phosphate hydrolase (ACM6PH), EC 4.2.1.126
   N-acetylmuramate 6-phosphate + H2O -> N-Acetyl-D-glucosamine 6-phosphate + D-Lactate  (cytosol)
   Genes: k141_14_24

27. N-acetylmannosamine 6-phosphate epimerase (AMANAPEr), EC 5.1.3.9
   N-Acetyl-D-mannosamine 6-phosphate <-> N-Acetyl-D-glucosamine 6-phosphate  (cytosol)

28. Alcohol dehydrogenase (methanol) (ALCD1), EC 1.1.1.244
   Methanol + NAD+ <-> Formaldehyde + H+ + NADH  (cytosol)
   Genes: k141_23_212 or k141_45_121

29. Alcohol dehydrogenase (glycerol) (ALCD19), EC 1.1.1.21, 1.1.1.72
   D-Glyceraldehyde + H+ + NADH <-> Glycerol + NAD+  (cytosol)
   Genes: k141_1_54 or k141_23_212

30. Glycerol kinase (GLYK), EC 2.7.1.30
   ATP + Glycerol -> ADP + Glycerol 3-phosphate + H+  (cytosol)
   Genes: k141_47_177

31. Glycerol-3-phosphate dehydrogenase (NADP) (G3PD2), EC 1.1.1.94
   Glycerol 3-phosphate + NADP+ <-> Dihydroxyacetone phosphate + H+ + NADPH  (cytosol)
   Genes: k141_1_187

32. Alkaline phosphatase (ALKP), EC 3.1.3.1, 3.1.3.2
   Dihydroxyacetone phosphate + H2O -> Dihydroxyacetone + Phosphate  (cytosol)
   Genes: k141_19_4 or k141_34_20 or k141_53_4

33. Dihydroxyacetone phosphotransferase (DHAPT), EC 2.7.1.121
   Dihydroxyacetone + Phosphoenolpyruvate -> Dihydroxyacetone phosphate + Pyruvate  (cytosol)
   Genes: k141_31_62 or (k141_31_61 and k141_31_62)

34. Rhamnulose-1-phosphate aldolase (RMPA), EC 4.1.2.19
   L-Rhamnulose 1-phosphate <-> Dihydroxyacetone phosphate + L-Lactaldehyde  (cytosol)
   Genes: k141_23_210 or k141_23_214

35. Tagatose-bisphosphate aldolase (TGBPA), EC 4.1.2.40
   D-Tagatose 1,6-biphosphate <-> Dihydroxyacetone phosphate + Glyceraldehyde 3-phosphate  (cytosol)
   Genes: k141_42_293

36. Alcohol dehydrogenase (butanol) (ALCD4), EC 1.1.1.-
   Butanol + NAD+ <-> Butanal + H+ + NADH  (cytosol)
   Genes: k141_23_212

37. Aldehyde dehydrogenase (butanal, NAD) (ALDD4)
   Butanal + H2O + NAD+ -> Butyrate (n-C4:0) + 2 H+ + NADH  (cytosol)

38. Acetyl-CoA:butyrate-CoA transferase (BUTCT), EC 2.8.3.8
   Acetyl-CoA + Butyrate (n-C4:0) -> Acetate + Butanoyl-CoA  (cytosol)

39. N-acetyl-D-mannosamine kinase (AMANK), EC 2.7.1.60
   N-Acetyl-D-mannosamine + ATP -> N-Acetyl-D-mannosamine 6-phosphate + ADP + H+  (cytosol)
   Genes: k141_42_203

40. L-arabinose isomerase (ARAI), EC 5.3.1.4, 5.3.1.5
   L-Arabinose <-> L-Ribulose  (cytosol)

41. L-ribulokinase (L-ribulose) (RBK_L1), EC 2.7.1.16
   ATP + L-Ribulose -> ADP + H+ + L-Ribulose 5-phosphate  (cytosol)
   Genes: k141_47_105

42. L-ribulose-phosphate 4-epimerase (RBP4E), EC 5.1.3.4
   L-Ribulose 5-phosphate <-> D-Xylulose 5-phosphate  (cytosol)
   Genes: k141_45_68

43. 6-phospho-beta-glucosidase (BGLA1)
   6-Phospho-beta-D-glucosyl-(1,4)-D-glucose + H2O -> D-Glucose 6-phosphate + D-Glucose  (cytosol)

44. Phosphoglucomutase (PGMT), EC 5.4.2.2, 5.4.2.5, 5.4.2.8
   D-Glucose 1-phosphate <-> D-Glucose 6-phosphate  (cytosol)
   Genes: k141_34_20 or k141_34_61 or k141_47_231 or k141_47_65

45. 3,5-cyclic-nucleotide phosphodiesterase (CDGUNPD)
   Cyclic diguanosine monophosphate + H2O -> 5-Phosphoguanylyl(3->5)guanosine + H+  (cytosol)
   Genes: k141_42_194 or k141_42_202 or k141_42_54 or k141_42_67

46. D(-)-tartrate dehydratase (DTARTD), EC 4.2.1.81
   D-tartrate -> H2O + Oxaloacetate  (cytosol)
   Genes: k141_42_294

47. D-fructose 1-phosphate phosphatase (F1PP)
   D-Fructose 1-phosphate + H2O -> D-Fructose + Phosphate  (cytosol)
   Genes: k141_34_20

48. Hexokinase (D-fructose:ATP) (HEX7), EC 2.7.1.1, 2.7.1.4
   ATP + D-Fructose -> ADP + D-Fructose 6-phosphate + H+  (cytosol)
   Genes: k141_1_86 or k141_42_118 or k141_42_203 or k141_42_227

49. D-fructose 6-phosphate phosphatase (F6PP)
   D-Fructose 6-phosphate + H2O -> D-Fructose + Phosphate  (cytosol)
   Genes: k141_34_20

50. Mannitol-1-phosphate 5-dehydrogenase (M1PD), EC 1.1.1.17
   D-Mannitol 1-phosphate + NAD+ <-> D-Fructose 6-phosphate + H+ + NADH  (cytosol)
   Genes: k141_47_238

51. Mannose-6-phosphate isomerase (MAN6PI), EC 5.3.1.8
   D-Mannose 6-phosphate <-> D-Fructose 6-phosphate  (cytosol)
   Genes: k141_24_15 or k141_45_91

52. Sorbitol-6-phosphate dehydrogenase (SBTPD), EC 1.1.1.140
   NAD+ + D-Sorbitol 6-phosphate <-> D-Fructose 6-phosphate + H+ + NADH  (cytosol)

53. Beta-fructofuranosidase (FFSD), EC 3.2.1.26
   H2O + Sucrose 6-phosphate -> D-Fructose + D-Glucose 6-phosphate  (cytosol)

54. Fructose-1-phosphate kinase (FRUK), EC 2.7.1.56
   ATP + D-Fructose 1-phosphate -> ADP + D-Fructose 1,6-bisphosphate + H+  (cytosol)
   Genes: k141_42_227

55. Glucosamine-6-phosphate deaminase (G6PDA), EC 3.5.99.6
   D-Glucosamine 6-phosphate + H2O -> D-Fructose 6-phosphate + Ammonium  (cytosol)
   Genes: k141_45_87 or k141_45_88

56. Aldose-1-epimerase (GALM2pp), EC 5.1.3.3
   Beta D-Galactose -> D-Galactose  (periplasm)
   Genes: k141_38_22

57. A-galactosidase (melibiose) (GALS3), EC 3.2.1.22
   H2O + Melibiose -> D-Galactose + D-Glucose  (cytosol)
   Genes: k141_23_233

58. Galactokinase (GALKr), EC 2.7.1.6
   ATP + D-Galactose <-> ADP + Alpha-D-Galactose 1-phosphate + H+  (cytosol)
   Genes: k141_45_79

59. UDPglucose--hexose-1-phosphate uridylyltransferase (UGLT), EC 2.7.7.12
   Alpha-D-Galactose 1-phosphate + UDPglucose <-> D-Glucose 1-phosphate + UDPgalactose  (cytosol)

60. UDPglucose 4-epimerase (UDPG4E), EC 5.1.3.2
   UDPglucose <-> UDPgalactose  (cytosol)
   Genes: k141_23_329 or k141_23_69 or k141_42_51

61. Galactitol-1-phosphate dehydrogenase (GLTPD), EC 1.1.1.251
   Galactitol 1-phosphate + NAD+ <-> H+ + NADH + D-Tagatose 6-phosphate  (cytosol)

62. Phosphofructokinase (PFK_2), EC 2.7.1.11, 2.7.1.144, 2.7.1.56
   ATP + D-Tagatose 6-phosphate -> ADP + H+ + D-Tagatose 1,6-biphosphate  (cytosol)
   Genes: k141_1_85 or k141_34_144

63. Glycolate oxidase (GLYCTO2)
   Glycolate + Ubiquinone-8 -> Glyoxylate + Ubiquinol-8  (cytosol)

64. Hexokinase (D-mannose:ATP) (HEX4), EC 2.7.1.1, 2.7.1.7
   ATP + D-Mannose -> ADP + H+ + D-Mannose 6-phosphate  (cytosol)

65. Phosphomannomutase (PMANM), EC 5.4.2.8
   D-Mannose 1-phosphate <-> D-Mannose 6-phosphate  (cytosol)
   Genes: k141_47_231 or k141_47_65

66. Hydroxypyruvate isomerase (HPYRI), EC 5.3.1.22
   Hydroxypyruvate <-> 2-Hydroxy-3-oxopropanoate  (cytosol)

67. Tartronate semialdehyde reductase (TRSARr), EC 1.1.1.60
   2-Hydroxy-3-oxopropanoate + H+ + NADH <-> (R)-Glycerate + NAD+  (cytosol)

68. Hydroxypyruvate reductase (NADH) (HPYRRx), EC 1.1.1.26, 1.1.1.29, 1.1.1.81
   H+ + Hydroxypyruvate + NADH -> (R)-Glycerate + NAD+  (cytosol)
   Genes: k141_1_149 or k141_34_55 or k141_42_402 or k141_47_136

69. Hydroxypyruvate reductase (NADPH) (HPYRRy), EC 1.1.1.79, 1.1.1.81
   H+ + Hydroxypyruvate + NADPH -> (R)-Glycerate + NADP+  (cytosol)
   Genes: k141_47_136

70. B-galactosidase (LACZ), EC 3.2.1.108, 3.2.1.23
   H2O + Lactose -> D-Galactose + D-Glucose  (cytosol)
   Genes: k141_23_145 or k141_50_9

71. B-galactosidase (LACZpp), EC 3.2.1.108, 3.2.1.23
   H2O + Lactose -> D-Galactose + D-Glucose  (periplasm)
   Genes: k141_42_255 or k141_50_10

72. Lyxose isomerase (LYXI), EC 5.3.1.-
   L-Lyxose -> L-Xylulose  (cytosol)
   Genes: k141_23_211

73. L-xylulokinase (XYLK2), EC 2.7.1.53
   ATP + L-Xylulose -> ADP + H+ + L-Xylulose 5-phosphate  (cytosol)
   Genes: k141_47_105

74. L-xylulose 5-phosphate 3-epimerase (X5PL3E), EC 5.-.-.-, 5.1.3.22
   L-Xylulose 5-phosphate -> L-Ribulose 5-phosphate  (cytosol)

75. 2-Oxobutanoate formate lyase (OBTFL), EC 2.3.1.54
   2-Oxobutanoate + CoA -> Formate + Propanoyl-CoA  (cytosol)
   Genes: k141_38_17 or k141_38_18 or k141_42_236 or (k141_38_17 and k141_38_18) or (k141_38_18 and k141_42_235) or (k141_42_235 and k141_42_236)

76. Propane-1,2-diol:NADP+ 1-oxidoreductase (PPDOy), EC 1.1.1
   H+ + D-Lactaldehyde + NADPH -> (R)-Propane-1,2-diol + NADP+  (cytosol)
   Genes: k141_23_96 or k141_47_139

77. Phosphopentomutase (PPM), EC 5.4.2.2, 5.4.2.7
   Alpha-D-Ribose 1-phosphate <-> Alpha-D-Ribose 5-phosphate  (cytosol)
   Genes: k141_47_231 or k141_47_65

78. Phosphopentomutase 2 (deoxyribose) (PPM2), EC 5.4.2.7
   2-Deoxy-D-ribose 1-phosphate <-> 2-Deoxy-D-ribose 5-phosphate  (cytosol)

79. Deoxyribose-phosphate aldolase (DRPA), EC 4.1.2.4
   2-Deoxy-D-ribose 5-phosphate -> Acetaldehyde + Glyceraldehyde 3-phosphate  (cytosol)
   Genes: k141_42_139

80. Aldehyde dehydrogenase (acetaldehyde, NADP) (ALDD2y), EC 1.2.1.-, 1.2.1.4, 1.2.1.5
   Acetaldehyde + H2O + NADP+ -> Acetate + 2 H+ + NADPH  (cytosol)
   Genes: k141_14_30

81. L-rhamnose isomerase (RMI), EC 5.3.1.14
   L-Rhamnose <-> L-Rhamnulose  (cytosol)
   Genes: k141_23_211

82. Rhamnulokinase (RMK), EC 2.7.1.5
   ATP + L-Rhamnulose -> ADP + H+ + L-Rhamnulose 1-phosphate  (cytosol)
   Genes: k141_23_210

83. Ribulose-5-Phosphate Phosphatase (RU5PP)
   H2O + D-Ribulose 5-phosphate -> Phosphate + D-Ribulose  (cytosol)
   Genes: k141_34_20

84. Sucrose hydrolyzing enzyme (SUCR), EC 2.4.1.10, 2.4.1.4, 2.4.1.9, 3.2.1.10, 3.2.1.20, 3.2.1.26, 3.2.1.48
   H2O + Sucrose -> D-Fructose + D-Glucose  (cytosol)
   Genes: k141_24_28 or k141_24_29

85. Trehalose-6-phosphate hydrolase (TRE6PH), EC 3.2.1.122, 3.2.1.93
   H2O + Alpha,alpha'-Trehalose 6-phosphate -> D-Glucose 6-phosphate + D-Glucose  (cytosol)
   Genes: k141_24_27 or k141_24_29

86. Trehalose-phosphatase (TRE6PP), EC 3.1.3.12
   H2O + Alpha,alpha'-Trehalose 6-phosphate -> Phosphate + Trehalose  (cytosol)
   Genes: k141_10_61

87. UDPglucose pyrophosphohydrolase (UDPGPpp), EC 3.6.1.45, 3.6.1.8, 3.6.1.9
   H2O + UDPglucose -> D-Glucose 1-phosphate + 2 H+ + UMP  (periplasm)

88. Acyl-CoA dehydrogenase (pentanoyl-CoA) (VCOAD)
   FAD + Pentanoyl-CoA <-> FADH2 + Pent-2-enoyl-CoA  (cytosol)
   Genes: k141_34_154

89. Xylose isomerase (XYLI1), EC 5.3.1.5
   D-Xylose <-> D-Xylulose  (cytosol)

90. Xylulokinase (XYLK), EC 2.7.1.17
   ATP + D-Xylulose -> ADP + H+ + D-Xylulose 5-phosphate  (cytosol)
   Genes: k141_47_105

91. Gluconokinase (GNK), EC 2.7.1.12
   ATP + D-Gluconate -> 6-Phospho-D-gluconate + ADP + H+  (cytosol)
   Genes: k141_47_105

92. Phosphogluconate phosphatase (GNP)
   6-Phospho-D-gluconate + H2O -> D-Gluconate + Phosphate  (cytosol)
   Genes: k141_34_20

93. Phenylacetate-CoA ligase (PACCOAL), EC 6.2.1.30
   ATP + CoA + Phenylacetic acid -> AMP + Phenylacetyl-CoA + Diphosphate  (cytosol)
   Genes: k141_23_155

94. Phenylacetyl-CoA thioesterase (PACOAT)
   H2O + Phenylacetyl-CoA -> CoA + H+ + Phenylacetic acid  (cytosol)

Genes: k141_14_30, k141_23_414, k141_1_140, k141_14_24, k141_23_212, k141_45_121, k141_1_54, k141_19_4, k141_34_20, k141_53_4, k141_24_19, k141_42_203, k141_42_194, k141_42_202, k141_42_54, k141_42_67, k141_31_62, k141_31_61, k141_42_139, k141_42_294, k141_42_227, k141_1_187, k141_45_87, k141_45_88, k141_45_79, k141_38_22, k141_23_233, k141_47_177, k141_47_105, k141_1_86, k141_42_118, k141_1_149, k141_34_55, k141_42_402, k141_47_136, k141_23_145, k141_50_9, k141_42_255, k141_50_10, k141_23_211, k141_47_238, k141_24_15, k141_45_91, k141_23_138, k141_24_29, k141_34_104, k141_34_105, k141_14_29, k141_14_28, k141_24_27, k141_38_17, k141_38_18, k141_42_236, k141_42_235, k141_38_4, k141_66_154, k141_23_155, k141_1_85, k141_34_144, k141_34_61, k141_47_231, k141_47_65, k141_10_61, k141_23_96, k141_47_139, k141_45_45, k141_45_68, k141_23_210, k141_23_214, k141_24_28, k141_42_293, k141_23_329, k141_23_69, k141_42_51, k141_34_154